# De Novo Triacylglycerol Biosynthesis TG(22:0/a-13:0/i-22:0) (SMP0102616, PW103656)

Organism: Mus musculus
Category: Metabolic

## Reactions
1. NADH + Dihydroxyacetone phosphate + Hydrogen Ion => NAD + Glycerol 3-phosphate; catalysed by Glycerol-3-phosphate dehydrogenase [NAD(+)], cytoplasmic (Gpd1)
2. Docosanoyl-CoA + Glycerol 3-phosphate => Coenzyme A + LPA(22:0/0:0); catalysed by Glycerol-3-phosphate acyltransferase 1, mitochondrial (Gpam)
3. Transport: LPA(22:0/0:0) [Mitochondrial Outer Membrane] => LPA(22:0/0:0) [Endoplasmic Reticulum Membrane]
4. Anteisotridecanoyl-CoA + LPA(22:0/0:0) => Coenzyme A + PA(22:0/a-13:0); catalysed by 1-acyl-sn-glycerol-3-phosphate acyltransferase beta (Agpat2)
5. PA(22:0/a-13:0) + Water => Phosphate + DG(22:0/a-13:0/0:0); catalysed by Phosphatidate phosphatase LPIN1 (Lpin1)
6. Isodocosanoyl-CoA + DG(22:0/a-13:0/0:0) => Coenzyme A + TG(22:0/a-13:0/i-22:0); catalysed by Diacylglycerol O-acyltransferase 1 (Dgat1)

## Linked pathways
Glycolysis via Dihydroxyacetone phosphate

## Proteins
Diacylglycerol O-acyltransferase 1 (Dgat1, Q9Z2A7); Glycerol-3-phosphate acyltransferase 1, mitochondrial (Gpam, Q61586); Phosphatidate phosphatase LPIN1 (Lpin1, Q91ZP3); 1-acyl-sn-glycerol-3-phosphate acyltransferase beta (Agpat2, Q8K3K7); Glycerol-3-phosphate dehydrogenase [NAD(+)], cytoplasmic (Gpd1, P13707)

## Metabolites
Anteisotridecanoyl-CoA; Coenzyme A; DG(22:0/a-13:0/0:0); Dihydroxyacetone phosphate; Docosanoyl-CoA; Glycerol 3-phosphate; Hydrogen Ion; Isodocosanoyl-CoA; LPA(22:0/0:0); NAD; NADH; PA(22:0/a-13:0); Phosphate; TG(22:0/a-13:0/i-22:0); Water

## Summary
A triglyceride (TG, triacylglycerol, TAG, or triacylglyceride) is an ester derived from glycerol and three fatty acids. Triglycerides are the main constituents of body fat in humans and other animals, as well as vegetable fat. They are also present in the blood to enable the bidirectional transference of adipose fat and blood glucose from the liver, and are a major component of human skin oils (Wikipedia). De novo biosynthesis of triglycerides is also known as the phosphatidic acid pathway, and it is mainly associated with the liver and adipose tissue. All membrane-localized enzymes are coloured dark green in the image. First, dihydroxyacetone phosphate (or glycerone phosphate) from glycolysis is used by the cytosolic enzyme glycerol-3-phosphate dehydrogenase [NAD(+)] to synthesize sn-glycerol 3-phosphate. Second, the mitochondrial outer membrane enzyme glycerol-3-phosphate acyltransferase esterifies an acyl-group to the sn-1 position of sn-glycerol 3-phosphate to form 1-acyl-sn-glycerol 3-phosphate (lysophosphatidic acid or LPA). The next three steps are localized to the endoplasmic reticulum membrane. The enzyme 1-acyl-sn-glycerol-3-phosphate acyltransferase converts LPA into phosphatidic acid (1,2-diacyl-sn-glycerol 3-phosphate) by esterifying an acyl-group to the sn-2 position of the glycerol backbone. Next, magnesium-dependent phosphatidate phosphatase catalyzes the conversion of phosphatidic acid into diacylglycerol. Last, the enzyme diacylglycerol O-acyltransferase synthesizes triacylglycerol from diacylglycerol and a fatty acyl-CoA.